Symbiobacterium_thermophilum_IAM_14863_SEED_model (yw595/SEED): Acetyl-CoA fermentation to Butyrate
Organism: Symbiobacterium thermophilum IAM 14863
4 reactions and 7 genes.

- NAD + (S)-3-Hydroxybutyryl-CoA <=> NADH + H+ + Acetoacetyl-CoA in the cytosol. (S)-3-Hydroxybutanoyl-CoA:NAD+ oxidoreductase (EC 1.1.1.35), encoded by (peg.211) or (peg.2885).
- NADH + H+ + Crotonyl-CoA => NAD + Butyryl-CoA in the cytosol. Butanoyl-CoA:(acceptor) 2,3-oxidoreductase (EC 1.3.1.44), encoded by (peg.2357) or (peg.2883).
- Phosphate + H+ + Butyryl-CoA <=> CoA + Butanoylphosphate in the cytosol. Butanoyl-CoA:orthophosphate butanoyltransferase (EC 2.3.1.19), encoded by peg.1764.
- ATP + H+ + Butyrate <=> ADP + Butanoylphosphate in the cytosol. ATP:butyrate 1-phosphotransferase (EC 2.7.2.7), encoded by (peg.1762) or (peg.1765).